C5-Branched dibasic acid metabolism - Burkholderia pseudomallei MSHR146
KEGG pathway bpsu00660
Organism: Burkholderia pseudomallei MSHR146 (Prokaryotes > Bacteria > Betaproteobacteria > Burkholderia)
Projected from a reference pathway through KEGG orthologs, so not all of it need apply to this organism.
Class: Metabolism > Carbohydrate metabolism

## Isoleucine biosynthesis, pyruvate => 2-oxobutanoate (module M00535, partly present)
1. Pyruvate => (R)-2-Methylmalate. Reaction R07399. No gene is listed for this step.
2. (R)-2-Methylmalate <=> 2-Methylmaleate. (R)-2-Methylmalate <=> 2-Methylmaleate + H2O (R03896, EC 4.2.1.35). Catalysed by 3-isopropylmalate/(R)-2-methylmalate dehydratase large subunit: leuC (BBN_5161); 3-isopropylmalate/(R)-2-methylmalate dehydratase small subunit: leuD (BBN_5159).
3. 2-Methylmaleate <=> D-erythro-3-Methylmalate. 2-Methylmaleate + H2O <=> D-erythro-3-Methylmalate (R03898, EC 4.2.1.35). Catalysed by 3-isopropylmalate/(R)-2-methylmalate dehydratase large subunit: leuC; 3-isopropylmalate/(R)-2-methylmalate dehydratase small subunit: leuD.
4. D-erythro-3-Methylmalate <=> 2-Oxobutanoate. 2-Oxobutanoate + CO2 + NADH + H+ <=> D-erythro-3-Methylmalate + NAD+ (R00994, EC 1.1.1.85). Catalysed by 3-isopropylmalate dehydrogenase: leuB (BBN_5158).

## Further reactions
Pyruvate => Parapyruvate. Parapyruvate <=> 2 Pyruvate (R00008, EC 4.1.3.17). Catalysed by 4-hydroxy-4-methyl-2-oxoglutarate aldolase: BBN_5274.
Pyruvate => (S)-2-Acetolactate. (S)-2-Acetolactate + CO2 <=> 2 Pyruvate (R00226, EC 2.2.1.6). Catalysed by acetolactate synthase I/II/III large subunit: BBN_57, ilvB (BBN_2388), BBN_4361, BBN_5343, BBN_3812; acetolactate synthase I/III small subunit: ilvN (BBN_2387).
Itaconate <=> Itaconyl-CoA. ATP + Itaconate + CoA <=> ADP + Orthophosphate + Itaconyl-CoA (R02404, EC 6.2.1.5). Catalysed by succinyl-CoA synthetase alpha subunit: sucD (BBN_2792); succinyl-CoA synthetase beta subunit: sucC (BBN_2793).
Itaconyl-CoA <=> Itaconate. Succinyl-CoA + Itaconate <=> Succinate + Itaconyl-CoA (R02407, EC 2.8.3.-). Catalysed by itaconate CoA-transferase: abfT-1 (BBN_5090).
(3S)-Citramalyl-CoA <=> Pyruvate. (3S)-Citramalyl-CoA <=> Acetyl-CoA + Pyruvate (R00237, EC 4.1.3.25). Catalysed by (S)-citramalyl-CoA lyase: BBN_5092.
(3S)-Citramalyl-CoA <=> Itaconyl-CoA. (3S)-Citramalyl-CoA <=> Itaconyl-CoA + H2O (R02491, EC 4.2.1.56). Catalysed by itaconyl-CoA hydratase: BBN_5091.
